4-chlorocatechol degradation in an organism or community that the file does not name
Subsystem of TRUNC_050 (petemeng/metagenomics-best-practices), a genome-scale metabolic model of an organism or community that the file does not name. It holds 3 reactions and 1 gene.

1. 3-oxoadipate:NAD+ oxidoreductase, EC 1.3.1.32
   H+ + NADH + Maleylacetate => NAD + 3-Oxoadipate  (cytosol)
   Genes: TRUNC_050__k141_48685_4

2. 3-oxoadipate:NADP+ oxidoreductase, EC 1.3.1.32
   H+ + NADPH + Maleylacetate => NADP + 3-Oxoadipate  (cytosol)
   Genes: TRUNC_050__k141_48685_4

3. maleylacetate reductase, EC 1.3.1.32
   H+ + NADH + 5-Methylmaleylacetate => NAD + 2-Methyl-3-oxoadipate  (cytosol)
   Genes: TRUNC_050__k141_48685_4